complete metabolite info (LewisLabUCSD/celegans_reconciliation): Glycine, serine and threonine metabolism
Organism: an organism or community that the file does not name
26 reactions and 27 genes.

- L-Allo-threonine [cytosol] + Glycine betaine [mitochondrion] -> Guanine [mitochondrion] + Adenosylcobalamin [nucleus] + 3-Phospho-D-glycerate [cytosol]. ATP:(R)-glycerate 3-phosphotransferase, encoded by C13B9.2.
- N4 Acetylaminobutanal [cytosol] + 3-Phospho-D-glycerate [cytosol] <-> 3-Phosphohydroxypyruvate [cytosol] + Guanine [mitochondrion] + Nicotinate [extracellular space]. 3-Phospho-D-glycerate:NAD+ 2-oxidoreductase, encoded by C31C9.2.
- 3-Phosphohydroxypyruvate [cytosol] + Gamma-L-Glutamyl-L-cysteine [cytosol] <-> akdhap [cytosol] + ps [mitochondrion]. 3-Phosphoserine:2-oxoglutarate aminotransferase, encoded by F26H9.5.
- h_i [cytosol] + ps [mitochondrion] -> phenanthrene [cytosol] + Selenide [nucleus]. O-phospho-L-serine phosphohydrolase, encoded by Y62E10A_DOT_13.
- Pyridoxal [cytosol] + Selenide [nucleus] <-> hoxhccoa [nucleus] + D-Alanine [extracellular space]. L-Serine:pyruvate aminotransferase, encoded by T14D7_DOT_1.
- Selenide [nucleus] -> Protein N6,N6-dimethyl-L-lysine [cytosol] + Pyridoxal [cytosol]. L-serine ammonia-lyase, encoded by K01C8_DOT_1 or Y51H7C.9.
- Selenide [nucleus] + Bicarbonate [mitochondrion] <-> h_i [cytosol] + L-Cystathionine [nucleus]. L-serine hydro-lyase (adding homocysteine, encoded by cbs-1 or cbs-2.
- h_i [cytosol] + L-Cystathionine [nucleus] -> Protein N6,N6-dimethyl-L-lysine [cytosol] + 2-Oxobutanoate [cytosol] + cysdesase [extracellular space]. L-cystathionine cysteine-lyase (deaminating, 2-oxobutanoate-forming), encoded by cbl-1 or cth-1 or cth-2.
- h_i [cytosol] + L-Glutamyl-tRNA(Glu) [mitochondrion] + nrdh_ox [extracellular space] -> Carbonic acid [nucleus] + Protein N6,N6-dimethyl-L-lysine [cytosol] + Glutaryl-CoA mitochondria [mitochondrion]. glycine:oxygen oxidoreductase (deaminating), encoded by daao-1.
- h_i [cytosol] + nrdh_ox [extracellular space] + Aminoacetone [cytosol] -> Carbonic acid [nucleus] + Protein N6,N6-dimethyl-L-lysine [cytosol] + mpt [cytosol]. aminoacetone:oxygen oxidoreductase (deaminating), encoded by amx-2.
- Thiamine diphosphate [extracellular space] -> Protein N6,N6-dimethyl-L-lysine [cytosol] + 2-Oxobutanoate [cytosol]. L-threonine ammonia-lyase (2-oxobutanoate-forming), encoded by K01C8_DOT_1 or Y51H7C.9.
- 3alpha,7alpha,12alpha-Trihydroxy-5beta-cholestanoate [mitochondrion] + Selenophosphate [nucleus] <-> Carbonic acid [extracellular space] + Glyoxylate [cytosol] + 1D-myo-Inositol 3-phosphate [cytosol]. 5,10-Methylenetetrahydrofolate:glycine hydroxymethyltransferase, encoded by mel-32.
- L-Gulono-1,4-lactone [cytosol] + Glyoxylate [cytosol] + Linoleyl carnitine [mitochondrion] -> CO2 [extracellular space] + alpa_tag [cytosol]. glycine:lipoylprotein oxidoreductase (decarboxylating and acceptor-aminomethylating), encoded by R12C12_DOT_1 and (gcsh-1 or F52A8.5).
- 3alpha,7alpha,12alpha-Trihydroxy-5beta-cholestanoate [mitochondrion] + alpa_tag [cytosol] -> 1D-myo-Inositol 3-phosphate [cytosol] + N-Formyl-L-glutamate [cytosol] + dhlip_gcvh [extracellular space]. S-aminomethyldihydrolipoylprotein:(6S)-tetrahydrofolate aminomethyltransferase (ammonia-forming), encoded by gcst-1 and (gcsh-1 or F52A8.5).
- Sodium [cytosol] + dhlip_gcvh [extracellular space] <-> L-Gulono-1,4-lactone [cytosol] + Naclys [cytosol] + Linoleyl carnitine [mitochondrion]. dihydrolipoylprotein:NAD+ oxidoreductase, encoded by dld-1 and (gcsh-1 or F52A8.5).
- Sodium [cytosol] + L-Threonine [cytosol] <-> L-2-Amino-3-oxobutanoate [mitochondrion] + L-Gulono-1,4-lactone [cytosol] + Naclys [cytosol]. L-Threonine:NAD+ oxidoreductase, encoded by F08F3.4.
- Glyoxylate [cytosol] + Acetyl-CoA [mitochondrion] <-> L-2-Amino-3-oxobutanoate [mitochondrion] + CoA [extracellular space]. Acetyl-CoA:glycine C-acetyltransferase, encoded by T25B9_DOT_1.
- L-2-Amino-3-oxobutanoate [mitochondrion] + L-Gulono-1,4-lactone [cytosol] -> CO2 [extracellular space] + Aminoacetone [mitochondrion]. L-2-Amino-3-oxobutanoic acid decarboxylation, encoded by NA.
- Carbonic acid [extracellular space] + Norepinephrine [cytosol] + Aminoacetone [mitochondrion] -> H2O [extracellular space] + N-Formyl-L-glutamate [cytosol] + mpt [nucleus]. aminoacetone:oxygen oxidoreductase(deaminating), encoded by amx-2.
- L-Threonine [cytosol] <-> Glyoxylate [cytosol] + Acetaldehyde [mitochondrion]. L-threonine acetaldehyde-lyase (glycine-forming), encoded by R102.4.
- Betaine aldehyde [extracellular space] + Carbonic acid [extracellular space] + Sodium [cytosol] -> 2 L-Gulono-1,4-lactone [cytosol] + Naclys [cytosol] + D-Glyceraldehyde [cytosol]. p-Cumic alcohol:NADP+ oxidoreductase, encoded by alh-9.
- Betaine aldehyde [extracellular space] + Carbonic acid [extracellular space] + NAD+ [nucleus] -> 2 L-Gulono-1,4-lactone [cytosol] + NADH [mitochondrion] + D-Glyceraldehyde [cytosol]. p-Cumic alcohol:NADP+ oxidoreductase, encoded by alh-9.
- Choline + FAD <-> Betaine aldehyde + FADH2 in the extracellular space. choline:acceptor 1-oxidoreductase, encoded by C34C6.4.
- Thiamine diphosphate [extracellular space] <-> L-Glutamyl-tRNA(Glu) [mitochondrion] + Acetaldehyde [cytosol]. L-threonine acetaldehyde-lyase (glycine-forming), encoded by R102.4.
- L-Allo-threonine [mitochondrion] <-> L-Glutamyl-tRNA(Glu) [mitochondrion] + Acetaldehyde [cytosol]. L-Allothreonine acetaldehyde-lyase, encoded by R102.4.
- Pyridoxal [mitochondrion] + Selenophosphate [nucleus] <-> hoxiccoa [cytosol] + L-Alanine [extracellular space]. L-Serine:pyruvate aminotransferase, encoded by T14D7.1.

Genes: C13B9.2, C31C9.2, F26H9.5, Y62E10A_DOT_13, T14D7_DOT_1, K01C8_DOT_1, Y51H7C.9, mel-32, gcst-1, gcsh-1, F52A8.5, R12C12_DOT_1, dld-1, daao-1, cbs-1, cbs-2, cbl-1, cth-1, cth-2, alh-9, C34C6.4, R102.4, T25B9_DOT_1, F08F3.4, T14D7.1, amx-2, NA